One subsystem of Path2Models BMID000000142013, a genome-scale metabolic model of Campylobacter jejuni subsp. jejuni serotype O:23/36 (strain 81-176): 42 reactions and 11 genes.
The model assigns no subsystems; reactions are grouped by the KEGG pathway of their KEGG reaction, so a group may be only a fragment of its pathway. Arrows are two-way because the pipeline did not curate directions.

1. R07765, EC 1.3.1.93
   H(+) + NADH(2-) + (2E)-Octadecenoyl-[acp] ⇌ Octadecanoyl-[acyl-carrier protein] + NAD(+)  (intracellular)
   Genes: CJJ81176_1399
   KEGG R07765

2. Hexadecanoyl-[acyl-carrier protein]:malonyl-CoA C-acyltransferase(decarboxylating, oxoacyl- and enoyl-reducing), EC 1.3.1.9, 2.3.1.86
   H(+) + NADH(2-) + trans-Hexadec-2-enoyl-[acp] ⇌ NAD(+) + palmitoyl-[acyl-carrier protein]  (intracellular)
   Genes: CJJ81176_1399
   KEGG R04969

3. R07762, EC 2.3.1.179, 2.3.1.199, 2.3.1.41
   CO(2) + 3-Oxostearoyl-[acp] + holo-[acyl-carrier protein] ⇌ carboxyacetyl-[acyl-carrier protein] + palmitoyl-[acyl-carrier protein]  (intracellular)
   Genes: CJJ81176_0469
   KEGG R07762

4. Hexadecanoyl-[acyl-carrier protein:malonyl-CoA C-acyltransferase(decarboxylating, oxoacyl- and enoyl-reducing and thioester-hydrolysing), EC 1.3.1.10, 2.3.1.85
   H(+) + trans-Hexadec-2-enoyl-[acp] + NADPH ⇌ NADP(+) + palmitoyl-[acyl-carrier protein]  (intracellular)
   Genes: CJJ81176_1399
   KEGG R04970

5. R07763, EC 1.1.1.100
   H(+) + 3-Oxostearoyl-[acp] + NADPH ⇌ 3-Hydroxyoctadecanoyl-[acp] + NADP(+)  (intracellular)
   Genes: CJJ81176_0461
   KEGG R07763

6. R07764, EC 4.2.1.134
   H2O + (2E)-Octadecenoyl-[acp] ⇌ 3-Hydroxyoctadecanoyl-[acp]  (intracellular)
   Genes: CJJ81176_0300
   KEGG R07764

7. (3R)-3-Hydroxypalmitoyl-[acyl-carrier-protein]:NADP+ oxidoreductase, EC 1.1.1.100, 2.3.1.85, 2.3.1.86
   H(+) + 3-oxopalmitoyl-[acyl-carrier protein] + NADPH ⇌ (3R)-3-Hydroxypalmitoyl-[acyl-carrier protein] + NADP(+)  (intracellular)
   Genes: CJJ81176_0461
   KEGG R04543

8. (3R)-3-Hydroxypalmitoyl-[acyl-carrier-protein] hydro-lyase, EC 2.3.1.85, 2.3.1.86, 4.2.1.59, 4.2.1.61
   H2O + trans-Hexadec-2-enoyl-[acp] ⇌ (3R)-3-Hydroxypalmitoyl-[acyl-carrier protein]  (intracellular)
   Genes: CJJ81176_0300
   KEGG R04544

9. (3R)-3-Hydroxytetradecanoyl-[acyl-carrier-protein]:NADP+ oxidoreductase, EC 1.1.1.100, 2.3.1.85, 2.3.1.86
   H(+) + 3-Oxotetradecanoyl-[acp] + NADPH ⇌ (3R)-3-Hydroxytetradecanoyl-[acyl-carrier protein] + NADP(+)  (intracellular)
   Genes: CJJ81176_0461
   KEGG R04566

10. (3R)-3-Hydroxypalmitoyl-[acyl-carrier-protein] hydro-lyase, EC 2.3.1.85, 2.3.1.86, 4.2.1.59, 4.2.1.61
   H2O + trans-Tetradec-2-enoyl-[acp] ⇌ (3R)-3-Hydroxytetradecanoyl-[acyl-carrier protein]  (intracellular)
   Genes: CJJ81176_0300
   KEGG R04568

11. (3R)-3-Hydroxydodecanoyl-[acyl-carrier-protein]:NADP+ oxidoreductase, EC 1.1.1.100, 2.3.1.85, 2.3.1.86
   H(+) + 3-Oxododecanoyl-[acp] + NADPH ⇌ (R)-3-Hydroxydodecanoyl-[acp] + NADP(+)  (intracellular)
   Genes: CJJ81176_0461
   KEGG R04964

12. (3R)-3-Hydroxybutanoyl-[acyl-carrier-protein] hydro-lyase, EC 2.3.1.85, 2.3.1.86, 4.2.1.58, 4.2.1.59, 4.2.1.60, 4.2.1.61
   H2O + trans-Dodec-2-enoyl-[acp] ⇌ (R)-3-Hydroxydodecanoyl-[acp]  (intracellular)
   Genes: CJJ81176_0300
   KEGG R04965

13. (3R)-3-Hydroxydecanoyl-[acyl-carrier-protein]:NADP+ oxidoreductase, EC 1.1.1.100, 2.3.1.85, 2.3.1.86
   H(+) + 3-Oxodecanoyl-[acp] + NADPH ⇌ (3R)-3-Hydroxydecanoyl-[acyl-carrier protein] + NADP(+)  (intracellular)
   Genes: CJJ81176_0461
   KEGG R04534

14. (3R)-3-Hydroxybutanoyl-[acyl-carrier-protein] hydro-lyase, EC 2.3.1.85, 2.3.1.86, 4.2.1.58, 4.2.1.59, 4.2.1.60, 4.2.1.61
   H2O + trans-Dec-2-enoyl-[acp] ⇌ (3R)-3-Hydroxydecanoyl-[acyl-carrier protein]  (intracellular)
   Genes: CJJ81176_0300
   KEGG R04535

15. (3R)-3-Hydroxyoctanoyl-[acyl-carrier-protein]:NADP+ oxidoreductase, EC 1.1.1.100, 2.3.1.85, 2.3.1.86
   H(+) + 3-Oxooctanoyl-[acp] + NADPH ⇌ (3R)-3-Hydroxyoctanoyl-[acyl-carrier protein] + NADP(+)  (intracellular)
   Genes: CJJ81176_0461
   KEGG R04536

16. (3R)-3-Hydroxybutanoyl-[acyl-carrier-protein] hydro-lyase, EC 2.3.1.85, 2.3.1.86, 4.2.1.58, 4.2.1.59, 4.2.1.61
   H2O + trans-Oct-2-enoyl-[acp] ⇌ (3R)-3-Hydroxyoctanoyl-[acyl-carrier protein]  (intracellular)
   Genes: CJJ81176_0300
   KEGG R04537

17. (3R)-3-Hydroxyhexanoyl-[acyl-carrier-protein]:NADP+ oxidoreductase, EC 1.1.1.100, 2.3.1.85, 2.3.1.86
   H(+) + 3-Oxohexanoyl-[acp] + NADPH ⇌ (R)-3-Hydroxyhexanoyl-[acp] + NADP(+)  (intracellular)
   Genes: CJJ81176_0461
   KEGG R04953

18. (3R)-3-Hydroxybutanoyl-[acyl-carrier-protein] hydro-lyase, EC 2.3.1.85, 2.3.1.86, 4.2.1.58, 4.2.1.59
   H2O + trans-Hex-2-enoyl-[acp] ⇌ (R)-3-Hydroxyhexanoyl-[acp]  (intracellular)
   Genes: CJJ81176_0300
   KEGG R04954

19. (3R)-3-Hydroxybutanoyl-[acyl-carrier protein]:NADP+ oxidoreductase, EC 1.1.1.100, 2.3.1.85, 2.3.1.86
   H(+) + acetoacetyl-[acyl-carrier protein] + NADPH ⇌ NADP(+) + (3R)-3-Hydroxybutanoyl-[acyl-carrier protein]  (intracellular)
   Genes: CJJ81176_0461
   KEGG R04533

20. (3R)-3-Hydroxybutanoyl-[acyl-carrier-protein] hydro-lyase, EC 4.2.1.58, 4.2.1.59
   H2O + But-2-enoyl-[acyl-carrier protein] ⇌ (3R)-3-Hydroxybutanoyl-[acyl-carrier protein]  (intracellular)
   Genes: CJJ81176_0300
   KEGG R04428

21. Tetradecanoyl-[acyl-carrier protein]:malonyl-CoA C-acyltransferase(decarboxylating, oxoacyl- and enoyl-reducing and thioester-hydrolysing), EC 1.3.1.10, 2.3.1.85
   H(+) + trans-Tetradec-2-enoyl-[acp] + NADPH ⇌ NADP(+) + myristoyl-[acyl-carrier protein]  (intracellular)
   Genes: CJJ81176_1399
   KEGG R04967

22. Tetradecanoyl-[acyl-carrier protein]:malonyl-[acyl-carrier-protein] C-acyltransferase (decarboxylating), EC 2.3.1.179, 2.3.1.180, 2.3.1.41, 2.3.1.85, 2.3.1.86
   CO(2) + 3-oxopalmitoyl-[acyl-carrier protein] + holo-[acyl-carrier protein] ⇌ carboxyacetyl-[acyl-carrier protein] + myristoyl-[acyl-carrier protein]  (intracellular)
   Genes: CJJ81176_0469
   KEGG R04968

23. Acyl-[acyl-carrier-protein]:malonyl-[acyl-carrier-protein] C-acyltransferase (decarboxylating), EC 2.3.1.179, 2.3.1.180, 2.3.1.41, 2.3.1.85, 2.3.1.86
   acetyl-[acyl-carrier protein] + carboxyacetyl-[acyl-carrier protein] ⇌ acetoacetyl-[acyl-carrier protein] + CO(2) + holo-[acyl-carrier protein]  (intracellular)
   Genes: CJJ81176_0350 or CJJ81176_1319 or CJJ81176_0469
   KEGG R04355

24. acetyl-CoA:[acyl-carrier-protein] S-acetyltransferase, EC 2.3.1.179, 2.3.1.180, 2.3.1.38, 2.3.1.41, 2.3.1.85, 2.3.1.86
   CoA + acetyl-[acyl-carrier protein] ⇌ acetyl-CoA(4-) + holo-[acyl-carrier protein]  (intracellular)
   Genes: CJJ81176_0350 or CJJ81176_1319
   KEGG R01624

25. dodecanoyl-[acyl-carrier-protein]:malonyl-[acyl-carrier-protein] C-acyltransferase (decarboxylating), EC 2.3.1.179, 2.3.1.180, 2.3.1.41, 2.3.1.85, 2.3.1.86
   CO(2) + 3-Oxotetradecanoyl-[acp] + holo-[acyl-carrier protein] ⇌ carboxyacetyl-[acyl-carrier protein] + a dodecanoyl-[acp]  (intracellular)
   Genes: CJJ81176_0469
   KEGG R04726

26. Dodecanoyl-[acyl-carrier protein]:malonyl-CoA C-acyltransferase(decarboxylating, oxoacyl- and enoyl-reducing), EC 1.3.1.9, 2.3.1.86
   H(+) + NADH(2-) + trans-Dodec-2-enoyl-[acp] ⇌ a dodecanoyl-[acp] + NAD(+)  (intracellular)
   Genes: CJJ81176_1399
   KEGG R04724

27. Dodecanoyl-[acyl-carrier protein]: malonyl-CoA C-acyltransferase(decarboxylating, oxoacyl- and enoyl-reducing and thioester-hydrolysing), EC 1.3.1.10, 2.3.1.85
   H(+) + trans-Dodec-2-enoyl-[acp] + NADPH ⇌ NADP(+) + a dodecanoyl-[acp]  (intracellular)
   Genes: CJJ81176_1399
   KEGG R04725

28. Decanoyl-[acyl-carrier protein]:malonyl-CoA C-acyltransferase(decarboxylating, oxoacyl- and enoyl-reducing and thioester-hydrolysing), EC 1.3.1.10, 2.3.1.85
   H(+) + trans-Dec-2-enoyl-[acp] + NADPH ⇌ decanoyl-[acyl-carrier protein] + NADP(+)  (intracellular)
   Genes: CJJ81176_1399
   KEGG R04962

29. Decanoyl-[acyl-carrier protein]:malonyl-[acyl-carrier-protein] C-acyltransferase (decarboxylating), EC 2.3.1.179, 2.3.1.180, 2.3.1.41, 2.3.1.85, 2.3.1.86
   CO(2) + 3-Oxododecanoyl-[acp] + holo-[acyl-carrier protein] ⇌ decanoyl-[acyl-carrier protein] + carboxyacetyl-[acyl-carrier protein]  (intracellular)
   Genes: CJJ81176_0469
   KEGG R04963

30. Decanoyl-[acyl-carrier protein]:malonyl-CoA C-acyltransferase(decarboxylating, oxoacyl- and enoyl-reducing), EC 1.3.1.9, 2.3.1.86
   H(+) + NADH(2-) + trans-Dec-2-enoyl-[acp] ⇌ decanoyl-[acyl-carrier protein] + NAD(+)  (intracellular)
   Genes: CJJ81176_1399
   KEGG R04961

31. Tetradecanoyl-[acyl-carrier protein]:malonyl-CoA C-acyltransferase(decarboxylating, oxoacyl- and enoyl-reducing), EC 1.3.1.9, 2.3.1.86
   H(+) + NADH(2-) + trans-Tetradec-2-enoyl-[acp] ⇌ myristoyl-[acyl-carrier protein] + NAD(+)  (intracellular)
   Genes: CJJ81176_1399
   KEGG R04966

32. Octanoyl-[acyl-carrier protein]:malonyl-CoA C-acyltransferase(decarboxylating, oxoacyl- and enoyl-reducing), EC 1.3.1.9, 2.3.1.86
   H(+) + NADH(2-) + trans-Oct-2-enoyl-[acp] ⇌ NAD(+) + octanoyl-[acyl-carrier protein]  (intracellular)
   Genes: CJJ81176_1399
   KEGG R04958

33. Hexanoyl-[acyl-carrier protein]:malonyl-CoA C-acyltransferase(decarboxylating, oxoacyl- and enoyl-reducing), EC 1.3.1.9, 2.3.1.86
   H(+) + NADH(2-) + trans-Hex-2-enoyl-[acp] ⇌ Hexanoyl-[acp] + NAD(+)  (intracellular)
   Genes: CJJ81176_1399
   KEGG R04955

34. hexanoyl-[acyl-carrier protein]:malonyl-[acyl-carrier-protein] C-acyltransferase (decarboxylating), EC 2.3.1.179, 2.3.1.180, 2.3.1.41, 2.3.1.85, 2.3.1.86
   CO(2) + 3-Oxooctanoyl-[acp] + holo-[acyl-carrier protein] ⇌ carboxyacetyl-[acyl-carrier protein] + Hexanoyl-[acp]  (intracellular)
   Genes: CJJ81176_0469
   KEGG R04957

35. Hexanoyl-[acyl-carrier protein]:oxoacyl- and enoyl-reducing and thioester-hydrolysing), EC 1.3.1.10, 2.3.1.85
   H(+) + trans-Hex-2-enoyl-[acp] + NADPH ⇌ Hexanoyl-[acp] + NADP(+)  (intracellular)
   Genes: CJJ81176_1399
   KEGG R04956

36. Octanoyl-[acyl-carrier protein]:malonyl-CoA C-acyltransferase(decarboxylating, oxoacyl- and enoyl-reducing and thioester-hydrolysing), EC 1.3.1.10, 2.3.1.85
   H(+) + trans-Oct-2-enoyl-[acp] + NADPH ⇌ NADP(+) + octanoyl-[acyl-carrier protein]  (intracellular)
   Genes: CJJ81176_1399
   KEGG R04959

37. Butyryl-[acyl-carrier protein]:malonyl-CoA C-acyltransferase(decarboxylating, oxoacyl- and enoyl-reducing and thioester-hydrolysing), EC 1.3.1.10
   H(+) + But-2-enoyl-[acyl-carrier protein] + NADPH ⇌ Butyryl-[acp] + NADP(+)  (intracellular)
   Genes: CJJ81176_1399
   KEGG R04430

38. butyryl-[acyl-carrier protein]:malonyl-[acyl-carrier-protein] C-acyltransferase (decarboxylating), EC 2.3.1.179, 2.3.1.180, 2.3.1.41, 2.3.1.85, 2.3.1.86
   CO(2) + 3-Oxohexanoyl-[acp] + holo-[acyl-carrier protein] ⇌ carboxyacetyl-[acyl-carrier protein] + Butyryl-[acp]  (intracellular)
   Genes: CJJ81176_0469
   KEGG R04952

39. Butyryl-[acyl-carrier protein]:malonyl-CoA C-acyltransferase(decarboxylating, oxoacyl- and enoyl-reducing), EC 1.3.1.9, 2.3.1.86
   H(+) + NADH(2-) + But-2-enoyl-[acyl-carrier protein] ⇌ Butyryl-[acp] + NAD(+)  (intracellular)
   Genes: CJJ81176_1399
   KEGG R04429

40. Octanoyl-[acyl-carrier protein]:malonyl-[acyl-carrier-protein] C-acyltransferase (decarboxylating), EC 2.3.1.179, 2.3.1.180, 2.3.1.41, 2.3.1.85, 2.3.1.86
   CO(2) + 3-Oxodecanoyl-[acp] + holo-[acyl-carrier protein] ⇌ carboxyacetyl-[acyl-carrier protein] + octanoyl-[acyl-carrier protein]  (intracellular)
   Genes: CJJ81176_0469
   KEGG R04960

41. Malonyl-CoA:[acyl-carrier-protein] S-malonyltransferase, EC 2.3.1.0, 2.3.1.39, 2.3.1.85, 2.3.1.86
   CoA + carboxyacetyl-[acyl-carrier protein] ⇌ malonyl-CoA(5-) + holo-[acyl-carrier protein]  (intracellular)
   Genes: CJJ81176_0151
   KEGG R01626

42. Acetyl-CoA:carbon-dioxide ligase (ADP-forming), EC 6.4.1.2
   H(+) + malonyl-CoA(5-) + ADP + phosphate ⇌ acetyl-CoA(4-) + ATP + bicarbonate  (intracellular)
   Genes: CJJ81176_0162 or CJJ81176_0470 or CJJ81176_1307 or CJJ81176_1308
   KEGG R00742

Subsystem: Fatty acid biosynthesis